Alcanivorax-pacificus (paromita98/RECONSTRUCTION-OF-GENOME-SCALE-METABOLIC-MODEL): unsaturated, even numbered fatty acid beta-oxidation
Organism: Isoalcanivorax pacificus
29 reactions and 2 genes.

- 3-Hydroxypropanoyl-CoA <=> H2O + Acrylyl-CoA in the cytosol. 3-Hydroxypropionyl-CoA hydro-lyase (EC 4.2.1.17), encoded by NZ_CP004387_1_2463094_2461097 or NZ_CP004387_1_2848754_2850901.
- (S)-3-Hydroxybutyryl-CoA <=> (R)-3-Hydroxybutanoyl-CoA in the cytosol. (S)-3-Hydroxybutanoyl-CoA 3-epimerase (EC 5.1.2.3), encoded by NZ_CP004387_1_2463094_2461097 or NZ_CP004387_1_2848754_2850901.
- (3Z)-Dodecenoyl-CoA <=> H+ + (2E)-Dodecenoyl-CoA in the cytosol. 3-cis-Dodecenoyl-CoA delta3-cis-delta2-trans-isomerase (EC 5.3.3.8), encoded by NZ_CP004387_1_2463094_2461097 or NZ_CP004387_1_2848754_2850901.
- (S)-3-Hydroxydodecanoyl-CoA <=> H2O + (2E)-Dodecenoyl-CoA in the cytosol. (S)-3-Hydroxydodecanoyl-CoA hydro-lyase (EC 4.2.1.17), encoded by NZ_CP004387_1_2463094_2461097 or NZ_CP004387_1_2848754_2850901.
- 3-Hydroxyisovaleryl-CoA <=> H2O + H+ + Dimethylacryloyl-CoA in the cytosol. 3-Hydroxyisopentyl-CoA hydro-lyase (EC 4.2.1.17), encoded by NZ_CP004387_1_2463094_2461097 or NZ_CP004387_1_2848754_2850901.
- 2-methyl-3-hydroxy-butyryl-CoA <=> H2O + Tiglyl-CoA in the cytosol. (2S,3S)-3-Hydroxy-2-methylbutanoyl-CoA hydro-liase (EC 4.2.1.17), encoded by NZ_CP004387_1_2463094_2461097 or NZ_CP004387_1_2848754_2850901.
- H2O + H+ + Tiglyl-CoA <=> 3-Hydroxy-2-methyl-butyryl-CoA in the cytosol. Enoyl-CoA-hydratase-1 (EC 4.2.1.17), encoded by NZ_CP004387_1_2463094_2461097 or NZ_CP004387_1_2848754_2850901.
- H2O + Methacrylyl-CoA <=> (S)-3-Hydroxyisobutyryl-CoA in the cytosol. (S)-3-Hydroxyisobutyryl-CoA hydro-lyase (EC 4.2.1.17), encoded by NZ_CP004387_1_2463094_2461097 or NZ_CP004387_1_2848754_2850901.
- (S)-3-Hydroxyhexadecanoyl-CoA <=> H2O + (2E)-Hexadecenoyl-CoA in the cytosol. (S)-3-Hydroxyhexadecanoyl-CoA hydro-lyase (EC 4.2.1.17), encoded by NZ_CP004387_1_2463094_2461097 or NZ_CP004387_1_2848754_2850901.
- (S)-3-Hydroxytetradecanoyl-CoA <=> H2O + (2E)-Tetradecenoyl-CoA in the cytosol. (S)-3-Hydroxytetradecanoyl-CoA hydro-lyase (EC 4.2.1.17), encoded by NZ_CP004387_1_2463094_2461097 or NZ_CP004387_1_2848754_2850901.
- (S)-Hydroxydecanoyl-CoA <=> H2O + (2E)-Decenoyl-CoA in the cytosol. (S)-Hydroxydecanoyl-CoA hydro-lyase (EC 4.2.1.17), encoded by NZ_CP004387_1_2463094_2461097 or NZ_CP004387_1_2848754_2850901.
- (S)-Hydroxyoctanoyl-CoA <=> H2O + (2E)-Octenoyl-CoA in the cytosol. (S)-Hydroxyoctanoyl-CoA hydro-lyase (EC 4.2.1.17), encoded by NZ_CP004387_1_2463094_2461097 or NZ_CP004387_1_2848754_2850901.
- (S)-Hydroxyhexanoyl-CoA <=> H2O + (2E)-Hexenoyl-CoA in the cytosol. (S)-Hydroxyhexanoyl-CoA hydro-lyase (EC 4.2.1.17), encoded by NZ_CP004387_1_2463094_2461097 or NZ_CP004387_1_2848754_2850901.
- cis,cis-3,6-Dodecadienoyl-CoA <=> trans,cis-Lauro-2,6-dienoyl-CoA in the cytosol. cis,cis-3,6-Dodecadienoyl-CoA delta3-cis-delta2-trans-isomerase (EC 5.3.3.8), encoded by NZ_CP004387_1_2463094_2461097 or NZ_CP004387_1_2848754_2850901.
- H2O + cis-2-Methyl-5-isopropylhexa-2,5-dienoyl-CoA <=> 3-Hydroxy-2,6-dimethyl-5-methylene-heptanoyl-CoA in the cytosol. cis-2-Methyl-5-isopropylhexa-2,5-dienoyl-CoA hydro-lyase (EC 4.2.1.17), encoded by NZ_CP004387_1_2463094_2461097 or NZ_CP004387_1_2848754_2850901.
- H2O + trans-2-Methyl-5-isopropylhexa-2,5-dienoyl-CoA <=> 3-Hydroxy-2,6-dimethyl-5-methylene-heptanoyl-CoA in the cytosol. trans-2-Methyl-5-isopropylhexa-2,5-dienoyl-CoA hydro-lyase (EC 4.2.1.17), encoded by NZ_CP004387_1_2463094_2461097 or NZ_CP004387_1_2848754_2850901.
- H2O + 5-Carboxy-2-pentenoyl-CoA <=> H+ + (3S)-3-Hydroxyadipyl-CoA in the cytosol. (3S)-3-hydroxyacyl-CoA hydro-lyase (EC 4.2.1.17), encoded by NZ_CP004387_1_2463094_2461097 or NZ_CP004387_1_2848754_2850901.
- (S)-3-Hydroxyacyl-CoA <=> H2O + trans-2-Enoyl-CoA in the cytosol. (3S)-3-Hydroxyacyl-CoA hydro-lyase (EC 4.2.1.17), encoded by NZ_CP004387_1_2463094_2461097 or NZ_CP004387_1_2848754_2850901.
- (R)-3-Hydroxyacyl-CoA <=> H2O + cis-2,3-Dehydroacyl-CoA in the cytosol. (3R)-3-Hydroxyacyl-CoA hydro-lyase (EC 4.2.1.17), encoded by NZ_CP004387_1_2463094_2461097 or NZ_CP004387_1_2848754_2850901.
- (S)-3-Hydroxycapryloyl-CoA <=> (R)-3-Hydroxycapryloyl-CoA in the cytosol. (S)-3-Hydroxycapryloyl-CoA 3-epimerase (EC 5.1.2.3), encoded by NZ_CP004387_1_2463094_2461097 or NZ_CP004387_1_2848754_2850901.
- 3-Hydroxy-OPC8-CoA <=> H2O + trans-2-Enoyl-OPC8-CoA in the cytosol. rxn07679 (EC 4.2.1.17), encoded by NZ_CP004387_1_2463094_2461097 or NZ_CP004387_1_2848754_2850901.
- 3-Hydroxy-OPC6-CoA <=> H2O + trans-2-Enoyl-OPC6-CoA in the cytosol. rxn07683 (EC 4.2.1.17), encoded by NZ_CP004387_1_2463094_2461097 or NZ_CP004387_1_2848754_2850901.
- 3-Hydroxy-OPC4-CoA <=> H2O + trans-2-Enoyl-OPC4-CoA in the cytosol. rxn07687 (EC 4.2.1.17), encoded by NZ_CP004387_1_2463094_2461097 or NZ_CP004387_1_2848754_2850901.
- H2O + (2E)-5-Methylhexa-2,4-dienoyl-CoA <=> 3-Hydroxy-5-methylhex-4-enoyl-CoA in the cytosol. 3-hydroxy-5-methylhex-4-enoyl-CoA hydro-lyase (EC 4.2.1.17), encoded by NZ_CP004387_1_2463094_2461097 or NZ_CP004387_1_2848754_2850901.
- (S)-3-Hydroxyoctadecanoyl-CoA <=> H2O + (2E)-Octadecenoyl-CoA in the cytosol. 3-hydroxyacyl-CoA dehydratase (3-hydroxyoctadecanoyl-CoA) (EC 4.2.1.17), encoded by NZ_CP004387_1_2463094_2461097 or NZ_CP004387_1_2848754_2850901.
- Hexadecenoyl-CoA => H+ + (2E)-Hexadecenoyl-CoA in the cytosol. hexadecenoyl-coa cis-trans isomerization (EC 5.3.3.8), encoded by NZ_CP004387_1_2463094_2461097 or NZ_CP004387_1_2848754_2850901.
- Octadecenoyl-CoA => (2E)-Octadecenoyl-CoA in the cytosol. Octadecenoyl-coa cis-trans isomerization (EC 5.3.3.8), encoded by NZ_CP004387_1_2463094_2461097 or NZ_CP004387_1_2848754_2850901.
- Tetradecenoyl-CoA => H+ + (2E)-Tetradecenoyl-CoA in the cytosol. tetradecenoyl-coa cis-trans isomerization (EC 5.3.3.8), encoded by NZ_CP004387_1_2463094_2461097 or NZ_CP004387_1_2848754_2850901.
- H2O + H+ + Methacrylyl-CoA <=> 3-Hydroxyisobutyryl-CoA in the cytosol. Enoyl-CoA hydratase (EC 4.2.1.17), encoded by NZ_CP004387_1_2463094_2461097 or NZ_CP004387_1_2848754_2850901.